Vitamin B6 metabolism in Bacillus cereus VD140
Subsystem of AGORA2 Bacillus cereus VD140, a genome-scale metabolic model of Bacillus cereus VD140, version 2.01. It holds 7 reactions and 9 genes.

1. Erythronate 4-phosphate (4per) dehydrogenase (PERD), EC 1.1.1.290
   4-Phospho-D-erythronate + NAD+ <=> H+ + NADH + 2-Oxo-3-hydroxy-4-phosphobutanoate  (cytosol)
   Genes: 1053235.3.3460_4.peg

2. O-Phospho-4-hydroxy-L-threonine:2-oxoglutarate aminotransferase (OHPBAT), EC 2.6.1.52
   L-glutamate + 2-Oxo-3-hydroxy-4-phosphobutanoate <=> 2-Oxoglutarate + O-Phospho-4-hydroxy-L-threonine  (cytosol)
   Genes: 1053235.3.3461.peg

3. 4-Hydroxy-L-threonine synthase (4HTHRS), EC 4.2.3.1
   H2O + O-Phospho-4-hydroxy-L-threonine => 4-Hydroxy-L-threonine + phosphate  (cytosol)
   Genes: IIY_RS08240 or WP_000276435.1

4. Pyridoxine biosynthesis glutamine amidotransferase (PLPS), EC 2.4.2.-
   Glyceraldehyde 3-phosphate + L-glutamine + D-ribulose 5-phosphate(2-) => L-glutamate + 3 H2O + H+ + phosphate + Pyridoxal 5-phosphate  (cytosol)
   Genes: IIY_RS00025 or IIY_RS00020

5. Pyridoxamine Kinase (PYDAMK), EC 2.7.1.35
   ATP + Pyridoxamine => ADP + H+ + Pyridoxamine 5-phosphate  (cytosol)
   Genes: IIY_RS08245 or WP_016117624.1

6. Pyridoxal Kinase (PYDXK), EC 2.7.1.35
   ATP + Pyridoxal => ADP + H+ + Pyridoxal 5-phosphate  (cytosol)
   Genes: 1053235.3.5708_12.peg

7. Pyridoxine Kinase (PYDXNK), EC 2.7.1.35
   ATP + Pyridoxine => ADP + H+ + Pyridoxine 5-phosphate  (cytosol)
   Genes: IIY_RS08245 or WP_016117624.1